Lysine metabolism in an organism or community that the file does not name
Subsystem of SRR9220660.asm1 (Gibbons-Lab/2021_microbiome_course_data), a genome-scale metabolic model of an organism or community that the file does not name. It holds 11 reactions and 11 genes.
The model file names no subsystems; reactions are grouped by the subsystem or pathway that their identifiers have in BiGG, VMH, KEGG or MetaCyc, so a group may be only a fragment of its pathway.

1. 5-aminopentanoate:2-oxoglutarate aminotransferase, EC 2.6.1.48
   5-Aminopentanoate + 2-Oxoglutarate <=> L-Glutamate + 5-Oxopentanoate  (cytosol)
   Genes: k141_463_337

2. Glutarate-semialdehyde:NAD+ oxidoreductase, EC 1.2.1.20
   H2O + NAD+ + 5-Oxopentanoate <=> Glutarate + 2 H+ + NADH  (cytosol)
   Genes: k141_463_338 or k141_473_22

3. Glutaryl-CoA synthetase, EC 6.2.1.6
   ATP + CoA + Glutarate => ADP + Glutaryl-CoA mitochondria + Phosphate  (cytosol)
   Genes: k141_242_80

4. Glutaryl CoAdihydrolipoamide S succinyltransferase, EC 2.3.1.61
   S-Glutaryldihydrolipoamide + CoA <=> Dihydrolipoamide + Glutaryl-CoA mitochondria  (cytosol)
   Genes: k141_242_82 or k141_242_83

5. Glutaryl-CoA dehydrogenase (citosol), EC 1.3.8.6, 1.3.99.7
   FAD + Glutaryl-CoA mitochondria + H+ => Crotonoyl-CoA + CO2 + FADH2  (cytosol)
   Genes: k141_979_6

6. Glutarate hydroxylase
   2-Oxoglutarate + Glutarate + O2 => (S)-2-Hydroxyglutarate + CO2 + Succinate  (cytosol)
   Genes: k141_463_340

7. Lysine racemase, EC 5.1.1.5, 5.1.1.9
   L-Lysine <=> D-Lysine  (cytosol)
   Genes: k141_949_107

8. D Amino acid dehydrogenase
   FAD + H2O + D-Lysine => 6-Amino-2-oxohexanoate + FADH2 + Ammonium  (cytosol)
   Genes: k141_560_36

9. D Lysine2 oxoglutarate aminotransferase
   2-Oxoglutarate + D-Lysine <=> 6-Amino-2-oxohexanoate + D-Glutamate  (cytosol)
   Genes: k141_949_106

10. D Lysinepyruvate aminotransferase
   D-Lysine + Pyruvate <=> 6-Amino-2-oxohexanoate + D-Alanine  (cytosol)
   Genes: k141_949_106

11. 2 Oxoadipatelipoamde 2 oxidoreductase decarboxylating and acceptor succinylating, EC 1.2.4.2
   2 Oxoadipate + H+ + Lipoamide => S-Glutaryldihydrolipoamide + CO2  (cytosol)
   Genes: k141_242_82